One subsystem of SGB_006 (petemeng/metagenomics-best-practices), a genome-scale metabolic model of an organism or community that the file does not name: 14 reactions and 7 genes.

1. CTP: 2-C-Methyl-D-erythritol 4-phosphate cytidylyltransferase, EC 2.7.7.60
   CTP + 2-C-methyl-D-erythritol4-phosphate <=> PPi + 4--cytidine5-diphospho-2-C-methyl-D-erythritol  (cytosol)
   Genes: SGB_006__k141_33055_5

2. ATP:4-(Cytidine 5'-diphospho)-2-C-methyl-D-erythritol 2-phosphotransferase, EC 2.7.1.148
   ATP + 4--cytidine5-diphospho-2-C-methyl-D-erythritol => H+ + ADP + 2-phospho-4--cytidine5-diphospho-2-C-methyl-D-erythritol  (cytosol)
   Genes: SGB_006__k141_10538_2

3. 2-Phospho-4-(cytidine 5'-diphospho)-2-C-methyl-D-erythritol CMP-lyase (cyclizing), EC 4.6.1.12
   2-phospho-4--cytidine5-diphospho-2-C-methyl-D-erythritol => CMP + 2-C-methyl-D-erythritol2-4-cyclodiphosphate  (cytosol)
   Genes: SGB_006__k141_33055_6

4. 2C-methyl-D-erythritol 2,4 cyclodiphosphate dehydratase, EC 1.17.7.3
   H+ + NADH + 2-C-methyl-D-erythritol2-4-cyclodiphosphate => H2O + NAD + 1-Hydroxy-2-methyl-2-butenyl 4-diphosphate  (cytosol)
   Genes: SGB_006__k141_29852_9

5. isopentenyl-diphosphate:NAD(P)+ oxidoreductase, EC 1.17.7.4
   H+ + NADPH + 1-Hydroxy-2-methyl-2-butenyl 4-diphosphate => H2O + NADP + Isopentenyldiphosphate  (cytosol)
   Genes: SGB_006__k141_41879_9

6. Isopentenyl-diphosphate delta3-delta2-isomerase, EC 5.3.3.2
   Isopentenyldiphosphate <=> DMAPP  (cytosol)

7. 1-hydroxy-2-methyl-2-(E)-butenyl 4-diphosphate reductase (dmpp), EC 1.17.7.4
   H2O + NAD + DMAPP => H+ + NADH + 1-Hydroxy-2-methyl-2-butenyl 4-diphosphate  (cytosol)
   Genes: SGB_006__k141_41879_9

8. dimethyallyl diphosphate:NADP+ oxidoreductase, EC 1.17.7.4
   H+ + NADPH + 1-Hydroxy-2-methyl-2-butenyl 4-diphosphate => H2O + NADP + DMAPP  (cytosol)
   Genes: SGB_006__k141_41879_9

9. isopentenyl-diphosphate:NAD+ oxidoreductase, EC 1.17.7.4
   H+ + NADH + 1-Hydroxy-2-methyl-2-butenyl 4-diphosphate => H2O + NAD + Isopentenyldiphosphate  (cytosol)
   Genes: SGB_006__k141_41879_9

10. (E)-4-hydroxy-3-methylbut-2-enyl-diphosphate synthase, EC 1.17.7.3
   2 H+ + 2-C-methyl-D-erythritol2-4-cyclodiphosphate + 2 Reducedferredoxin => H2O + 1-Hydroxy-2-methyl-2-butenyl 4-diphosphate + 2 Oxidizedferredoxin  (cytosol)
   Genes: SGB_006__k141_29852_9

11. 1-Deoxy-D-xylulose-5-phosphate pyruvate-lyase (carboxylating), EC 2.2.1.7
   H+ + Pyruvate + Glyceraldehyde3-phosphate => CO2 + 1-deoxy-D-xylulose5-phosphate  (cytosol)
   Genes: SGB_006__k141_11179_3

12. 1-Deoxy-D-xylulose-5-phosphate isomeroreductase, EC 1.1.1.267
   NADP + 2-C-methyl-D-erythritol4-phosphate <=> H+ + NADPH + 1-deoxy-D-xylulose5-phosphate  (cytosol)
   Genes: SGB_006__k141_38720_20

13. dTDP-4-amino-4,6-dideoxy-D-glucose acetyltransferase, EC 4.6.1.12
   Acetyl-CoA + dTDP-4-amino-4,6-dideoxy-D-galactose => H+ + CoA + dTDP-4-acetamido-4,6-dideoxy-D-galactose  (cytosol)
   Genes: SGB_006__k141_33055_6

14. Isopentenyl phosphate isomerase, EC 5.3.3.2
   Isopentenyl phosphate <=> DMAP  (cytosol)

Subsystem: methylerythritol phosphate pathway I